Biosynthesis of cofactors - Vibrio neptunius (part 1 of 2)
KEGG pathway vnp01240
Organism: Vibrio neptunius (Prokaryotes > Bacteria > other Gammaproteobacteria > Vibrio)
Projected from a reference pathway through KEGG orthologs, so not all of it need apply to this organism.
Only part of this genome's gene assignments is listed here.
Class: Pathway map

[Heme biosynthesis, plants and bacteria, glutamate => heme (module M00121, complete in this genome)]
1. L-Glutamate => L-Glutamyl-tRNA(Glu). tRNA(Glu) + L-Glutamate + ATP <=> L-Glutamyl-tRNA(Glu) + Diphosphate + AMP (R05578, EC 6.1.1.17). Catalysed by glutamyl-tRNA synthetase: gltX (KW548_05900).
2. L-Glutamyl-tRNA(Glu) => (S)-4-Amino-5-oxopentanoate. L-Glutamyl-tRNA(Glu) + NADPH + H+ <=> (S)-4-Amino-5-oxopentanoate + tRNA(Glu) + NADP+ (R04109, EC 1.2.1.70). Catalysed by glutamyl-tRNA reductase: hemA (KW548_06390).
3. (S)-4-Amino-5-oxopentanoate => 5-Aminolevulinate. 5-Aminolevulinate <=> (S)-4-Amino-5-oxopentanoate (R02272, EC 5.4.3.8). Catalysed by glutamate-1-semialdehyde 2,1-aminomutase: hemL (KW548_04595).
4. 5-Aminolevulinate => Porphobilinogen. 2 5-Aminolevulinate <=> Porphobilinogen + 2 H2O (R00036, EC 4.2.1.24). Catalysed by porphobilinogen synthase: hemB (KW548_02340).
5. Porphobilinogen => Hydroxymethylbilane. 4 Porphobilinogen + H2O <=> Hydroxymethylbilane + 4 Ammonia (R00084, EC 2.5.1.61). Catalysed by hydroxymethylbilane synthase: hemC (KW548_02685).
6. Hydroxymethylbilane => Uroporphyrinogen III. Hydroxymethylbilane <=> Uroporphyrinogen III + H2O (R03165, EC 4.2.1.75). Catalysed by uroporphyrinogen-III synthase: KW548_02680.
7. Uroporphyrinogen III => Coproporphyrinogen III. Uroporphyrinogen III <=> Coproporphyrinogen III + 4 CO2 (R03197, EC 4.1.1.37). Catalysed by uroporphyrinogen decarboxylase: hemE (KW548_00665).
8. Coproporphyrinogen III => Protoporphyrinogen IX. Coproporphyrinogen III + Oxygen <=> Protoporphyrinogen IX + 2 CO2 + 2 H2O (R03220, EC 1.3.3.3). Catalysed by coproporphyrinogen III oxidase: hemF (KW548_01730). Alternatively: Coproporphyrinogen III + 2 S-Adenosyl-L-methionine <=> Protoporphyrinogen IX + 2 CO2 + 2 L-Methionine + 2 5'-Deoxyadenosine (R06895, EC 1.3.98.3). Catalysed by oxygen-independent coproporphyrinogen III oxidase: hemN (KW548_02380).
9. Protoporphyrinogen IX => Protoporphyrin. Protoporphyrinogen IX + 3 Quinone <=> Protoporphyrin + 3 Hydroquinone (R09489, EC 1.3.5.3). Catalysed by menaquinone-dependent protoporphyrinogen oxidase: hemG (KW548_02115).
10. Protoporphyrin => Heme. Protoporphyrin + Fe2+ <=> Heme + 2 H+ (R00310, EC 4.98.1.1). Catalysed by protoporphyrin/coproporphyrin ferrochelatase: hemH (KW548_05875).

[Riboflavin biosynthesis, plants and bacteria, GTP => riboflavin/FMN/FAD (module M00125, complete in this genome)]
1. GTP => 2,5-Diamino-6-(5-phospho-D-ribosylamino)pyrimidin-4(3H)-one. GTP + 4 H2O <=> Formate + 2,5-Diamino-6-(5-phospho-D-ribosylamino)pyrimidin-4(3H)-one + 2 Orthophosphate (R00425, EC 3.5.4.25). Catalysed by GTP cyclohydrolase II: KW548_07805, KW548_12155; 3,4-dihydroxy 2-butanone 4-phosphate synthase / GTP cyclohydrolase II: ribB (KW548_05345).
2. 2,5-Diamino-6-(5-phospho-D-ribosylamino)pyrimidin-4(3H)-one => 5-Amino-6-(5'-phosphoribosylamino)uracil. 2,5-Diamino-6-(5-phospho-D-ribosylamino)pyrimidin-4(3H)-one + H2O <=> 5-Amino-6-(5'-phosphoribosylamino)uracil + Ammonia (R03459, EC 3.5.4.26). Catalysed by diaminohydroxyphosphoribosylaminopyrimidine deaminase / 5-amino-6-(5-phosphoribosylamino)uracil reductase: ribD (KW548_05335).
3. 5-Amino-6-(5'-phosphoribosylamino)uracil => 5-Amino-6-(5'-phospho-D-ribitylamino)uracil. 5-Amino-6-(5'-phospho-D-ribitylamino)uracil + NADP+ <=> 5-Amino-6-(5'-phosphoribosylamino)uracil + NADPH + H+ (R03458, EC 1.1.1.193). Catalysed by diaminohydroxyphosphoribosylaminopyrimidine deaminase / 5-amino-6-(5-phosphoribosylamino)uracil reductase: ribD.
4. 5-Amino-6-(5'-phospho-D-ribitylamino)uracil => 5-Amino-6-(1-D-ribitylamino)uracil. 5-Amino-6-(5'-phospho-D-ribitylamino)uracil + H2O <=> 5-Amino-6-(1-D-ribitylamino)uracil + Orthophosphate (R07280, EC 3.1.3.104). Catalysed by FMN hydrolase / 5-amino-6-(5-phospho-D-ribitylamino)uracil phosphatase: yigB (KW548_02725).
5. New starting compound: D-Ribulose 5-phosphate => L-3,4-Dihydroxybutan-2-one 4-phosphate. D-Ribulose 5-phosphate <=> L-3,4-Dihydroxybutan-2-one 4-phosphate + Formate (R07281, EC 4.1.99.12). Catalysed by 3,4-dihydroxy 2-butanone 4-phosphate synthase: ribB (KW548_08985); 3,4-dihydroxy 2-butanone 4-phosphate synthase / GTP cyclohydrolase II: ribB.
6. 5-Amino-6-(1-D-ribitylamino)uracil + L-3,4-Dihydroxybutan-2-one 4-phosphate => 6,7-Dimethyl-8-(D-ribityl)lumazine. 5-Amino-6-(1-D-ribitylamino)uracil + L-3,4-Dihydroxybutan-2-one 4-phosphate <=> 6,7-Dimethyl-8-(D-ribityl)lumazine + 2 H2O + Orthophosphate (R04457, EC 2.5.1.78). Catalysed by 6,7-dimethyl-8-ribityllumazine synthase: ribE (KW548_05350).
7. 6,7-Dimethyl-8-(D-ribityl)lumazine => Riboflavin. 2 6,7-Dimethyl-8-(D-ribityl)lumazine <=> Riboflavin + 5-Amino-6-(1-D-ribitylamino)uracil (R00066, EC 2.5.1.9). Catalysed by riboflavin synthase: KW548_05340, KW548_09850.
8. Riboflavin => FMN. ATP + Riboflavin <=> ADP + FMN (R00549, EC 2.7.1.26). Catalysed by riboflavin kinase / FMN adenylyltransferase: ribF (KW548_15670).
9. FMN => FAD. ATP + FMN <=> Diphosphate + FAD (R00161, EC 2.7.7.2). Catalysed by riboflavin kinase / FMN adenylyltransferase: ribF.

[Ubiquinone biosynthesis, prokaryotes, chorismate (+ polyprenyl-PP) => ubiquinol (module M00117, complete in this genome)]
1. Chorismate <=> 4-Hydroxybenzoate. 4-Hydroxybenzoate + Pyruvate <=> Chorismate (R01302, EC 4.1.3.40). Catalysed by chorismate lyase: KW548_02865.
2. 4-Hydroxybenzoate + all-trans-Polyprenyl diphosphate => 4-Hydroxy-3-polyprenylbenzoate. all-trans-Polyprenyl diphosphate + 4-Hydroxybenzoate <=> 4-Hydroxy-3-polyprenylbenzoate + Diphosphate (R05000, EC 2.5.1.39). Catalysed by 4-hydroxybenzoate polyprenyltransferase: ubiA (KW548_02870).
3. 4-Hydroxy-3-polyprenylbenzoate => 2-Polyprenylphenol. 2-Polyprenylphenol + CO2 <=> 4-Hydroxy-3-polyprenylbenzoate (R04985, EC 4.1.1.98). Catalysed by 4-hydroxy-3-polyprenylbenzoate decarboxylase: ubiD (KW548_02610); flavin prenyltransferase: KW548_00330.
4. 2-Polyprenylphenol => 2-Polyprenyl-6-hydroxyphenol. 2-Polyprenylphenol + NADPH + H+ + Oxygen <=> 2-Polyprenyl-6-hydroxyphenol + NADP+ + H2O (R08768, EC 1.14.13.240). Catalysed by 2-polyprenylphenol 6-hydroxylase: KW548_16040.
5. 2-Polyprenyl-6-hydroxyphenol => 2-Polyprenyl-6-methoxyphenol. 2-Polyprenyl-6-hydroxyphenol + S-Adenosyl-L-methionine <=> 2-Polyprenyl-6-methoxyphenol + S-Adenosyl-L-homocysteine (R08769, EC 2.1.1.222). Catalysed by 2-polyprenyl-6-hydroxyphenyl methylase / 3-demethylubiquinone-9 3-methyltransferase: ubiG (KW548_09425).
6. 2-Polyprenyl-6-methoxyphenol => 2-Methoxy-6-all-trans-polyprenyl-1,4-benzoquinol. 2-Polyprenyl-6-methoxyphenol + Oxygen <=> 2-Methoxy-6-all-trans-polyprenyl-1,4-benzoquinol + H2O (R12658, EC 1.14.13.-). Catalysed by 2-octaprenyl-6-methoxyphenol hydroxylase: ubiH (KW548_16045).
7. 2-Methoxy-6-all-trans-polyprenyl-1,4-benzoquinol => 5-Methoxy-2-methyl-3-(all-trans-polyprenyl)benzene-1,4-diol. S-Adenosyl-L-methionine + 2-Methoxy-6-all-trans-polyprenyl-1,4-benzoquinol <=> S-Adenosyl-L-homocysteine + 5-Methoxy-2-methyl-3-(all-trans-polyprenyl)benzene-1,4-diol (R09737, EC 2.1.1.201). Catalysed by demethylmenaquinone methyltransferase / 2-methoxy-6-polyprenyl-1,4-benzoquinol methylase: ubiE (KW548_02305).
8. 5-Methoxy-2-methyl-3-(all-trans-polyprenyl)benzene-1,4-diol => 3-Demethylubiquinol. 5-Methoxy-2-methyl-3-(all-trans-polyprenyl)benzene-1,4-diol + Reduced acceptor + Oxygen <=> 3-Demethylubiquinol + Acceptor + H2O (R12067, EC 1.14.99.60). Catalysed by 3-demethoxyubiquinol 3-hydroxylase: KW548_05745.
9. 3-Demethylubiquinol => Ubiquinol. S-Adenosyl-L-methionine + 3-Demethylubiquinol <=> S-Adenosyl-L-homocysteine + Ubiquinol (R12657, EC 2.1.1.64). Catalysed by 2-polyprenyl-6-hydroxyphenyl methylase / 3-demethylubiquinone-9 3-methyltransferase: ubiG.

[Tetrahydrofolate biosynthesis, GTP => THF (module M00126, complete in this genome)]
1. GTP => Formamidopyrimidine nucleoside triphosphate. GTP + H2O <=> Formamidopyrimidine nucleoside triphosphate (R00428, EC 3.5.4.16). Catalysed by GTP cyclohydrolase IA: folE (KW548_07030), folE (KW548_24545).
2. Formamidopyrimidine nucleoside triphosphate => 2,5-Diaminopyrimidine nucleoside triphosphate. Formamidopyrimidine nucleoside triphosphate + H2O <=> 2,5-Diaminopyrimidine nucleoside triphosphate + Formate (R05046, EC 3.5.4.16). Catalysed by GTP cyclohydrolase IA: folE.
3. 2,5-Diaminopyrimidine nucleoside triphosphate <=> 2,5-Diamino-6-(5'-triphosphoryl-3',4'-trihydroxy-2'-oxopentyl)-amino-4-oxopyrimidine (R05048, EC 3.5.4.16). Catalysed by GTP cyclohydrolase IA: folE.
4. 2,5-Diamino-6-(5'-triphosphoryl-3',4'-trihydroxy-2'-oxopentyl)-amino-4-oxopyrimidine => 7,8-Dihydroneopterin 3'-triphosphate. 7,8-Dihydroneopterin 3'-triphosphate + H2O <=> 2,5-Diamino-6-(5'-triphosphoryl-3',4'-trihydroxy-2'-oxopentyl)-amino-4-oxopyrimidine (R04639, EC 3.5.4.16). Catalysed by GTP cyclohydrolase IA: folE.
5. 7,8-Dihydroneopterin 3'-triphosphate => Dihydroneopterin phosphate. 7,8-Dihydroneopterin 3'-triphosphate + H2O <=> Dihydroneopterin phosphate + Diphosphate (R04638, EC 3.6.1.67). Catalysed by dihydroneopterin triphosphate diphosphatase: KW548_16975.
6. Dihydroneopterin phosphate => 7,8-Dihydroneopterin. Reaction R04621.
  Alternative to steps 5-6: 7,8-Dihydroneopterin 3'-triphosphate => 7,8-Dihydroneopterin. 7,8-Dihydroneopterin 3'-triphosphate + 3 H2O <=> 7,8-Dihydroneopterin + 3 Orthophosphate (R04620, EC 3.1.3.1). Catalysed by alkaline phosphatase: KW548_07310.
7. 7,8-Dihydroneopterin => 6-(Hydroxymethyl)-7,8-dihydropterin. 7,8-Dihydroneopterin <=> Glycolaldehyde + 6-(Hydroxymethyl)-7,8-dihydropterin (R03504, EC 4.1.2.25). Catalysed by 7,8-dihydroneopterin aldolase/epimerase/oxygenase: folB (KW548_04240).
8. 6-(Hydroxymethyl)-7,8-dihydropterin => 6-Hydroxymethyl-7,8-dihydropterin diphosphate. ATP + 6-(Hydroxymethyl)-7,8-dihydropterin <=> AMP + 6-Hydroxymethyl-7,8-dihydropterin diphosphate (R03503, EC 2.7.6.3). Catalysed by 2-amino-4-hydroxy-6-hydroxymethyldihydropteridine diphosphokinase: folK (KW548_04245), folK (KW548_04455), folK (KW548_07040).
9. From the product of step 7: 6-(Hydroxymethyl)-7,8-dihydropterin => Dihydropteroate. 6-(Hydroxymethyl)-7,8-dihydropterin + 4-Aminobenzoate <=> Dihydropteroate + H2O (R03066, EC 2.5.1.15). Catalysed by dihydropteroate synthase: folP (KW548_04660).
10. From the product of step 8: 6-Hydroxymethyl-7,8-dihydropterin diphosphate => Dihydropteroate. 6-Hydroxymethyl-7,8-dihydropterin diphosphate + 4-Aminobenzoate <=> Diphosphate + Dihydropteroate (R03067, EC 2.5.1.15). Catalysed by dihydropteroate synthase: folP.
11. Dihydropteroate => Dihydrofolate. ATP + Dihydropteroate + L-Glutamate <=> ADP + Orthophosphate + Dihydrofolate (R02237, EC 6.3.2.12, 6.3.2.17). Catalysed by dihydrofolate synthase / folylpolyglutamate synthase: folC (KW548_14260).
12. Dihydrofolate <=> Tetrahydrofolate. Tetrahydrofolate + NAD+ <=> Dihydrofolate + NADH + H+ (R00936, EC 1.5.1.3). Catalysed by dihydrofolate reductase: folA (KW548_04155). Alternatively: Tetrahydrofolate + NADP+ <=> Dihydrofolate + NADPH + H+ (R00939, EC 1.5.1.3). Catalysed by dihydrofolate reductase: folA.

[Ubiquinone biosynthesis, O2-independent, prokaryotes, chorismate (+ polyprenyl-PP) => ubiquinol (module M00989, complete in this genome)]
1. Chorismate <=> 4-Hydroxybenzoate. Reaction R01302 (KW548_02865), as in step 1 of module M00117.
2. 4-Hydroxybenzoate + all-trans-Polyprenyl diphosphate => 4-Hydroxy-3-polyprenylbenzoate. Reaction R05000 (ubiA), as in step 2 of module M00117.
3. 4-Hydroxy-3-polyprenylbenzoate => 2-Polyprenylphenol. Reaction R04985 (ubiD, KW548_00330), as in step 3 of module M00117.
4. 2-Polyprenylphenol => 2-Polyprenyl-6-hydroxyphenol. 2-Polyprenylphenol + Prephenate + Acceptor <=> 2-Polyprenyl-6-hydroxyphenol + Phenylpyruvate + CO2 + Reduced acceptor (R13439, EC 1.97.1.15). Catalysed by 2-(all-trans-polyprenyl)phenol 6-hydroxylase (prephenate) UbiU: KW548_04720; 2-(all-trans-polyprenyl)phenol 6-hydroxylase (prephenate) UbiV: KW548_04715.
5. 2-Polyprenyl-6-hydroxyphenol => 2-Polyprenyl-6-methoxyphenol. Reaction R08769 (ubiG), as in step 5 of module M00117.
6. 2-Polyprenyl-6-methoxyphenol => 2-Methoxy-6-all-trans-polyprenyl-1,4-benzoquinol. 2-Polyprenyl-6-methoxyphenol + Prephenate + Acceptor <=> 2-Methoxy-6-all-trans-polyprenyl-1,4-benzoquinol + Phenylpyruvate + CO2 + Reduced acceptor (R13440, EC 1.97.1.15). Catalysed by 2-(all-trans-polyprenyl)phenol 6-hydroxylase (prephenate) UbiU: KW548_04720; 2-(all-trans-polyprenyl)phenol 6-hydroxylase (prephenate) UbiV: KW548_04715.
7. 2-Methoxy-6-all-trans-polyprenyl-1,4-benzoquinol => 5-Methoxy-2-methyl-3-(all-trans-polyprenyl)benzene-1,4-diol. Reaction R09737 (ubiE), as in step 7 of module M00117.
8. 5-Methoxy-2-methyl-3-(all-trans-polyprenyl)benzene-1,4-diol => 3-Demethylubiquinol. 5-Methoxy-2-methyl-3-(all-trans-polyprenyl)benzene-1,4-diol + Prephenate + Acceptor <=> 3-Demethylubiquinol + Phenylpyruvate + CO2 + Reduced acceptor (R13441, EC 1.97.1.15). Catalysed by 2-(all-trans-polyprenyl)phenol 6-hydroxylase (prephenate) UbiU: KW548_04720; 2-(all-trans-polyprenyl)phenol 6-hydroxylase (prephenate) UbiV: KW548_04715.
9. 3-Demethylubiquinol => Ubiquinol. Reaction R12657 (ubiG), as in step 9 of module M00117.

[Pyrimidine ribonucleotide biosynthesis, UMP => UDP/UTP,CDP/CTP (module M00052, complete in this genome)]
1. UMP <=> UDP. ATP + UMP <=> ADP + UDP (R00158, EC 2.7.4.22). Catalysed by uridylate kinase: pyrH (KW548_05395).
2. UDP <=> UTP. ATP + UDP <=> ADP + UTP (R00156, EC 2.7.4.6). Catalysed by nucleoside-diphosphate kinase: ndk (KW548_15435).
3. UTP => CTP. ATP + UTP + Ammonia <=> ADP + Orthophosphate + CTP (R00571, EC 6.3.4.2). Catalysed by CTP synthase: KW548_15935. Alternatively: ATP + UTP + L-Glutamine + H2O <=> ADP + Orthophosphate + CTP + L-Glutamate (R00573, EC 6.3.4.2). Catalysed by CTP synthase: KW548_15935.
4. CTP <=> CDP. ATP + CDP <=> ADP + CTP (R00570, EC 2.7.4.6). Catalysed by nucleoside-diphosphate kinase: ndk.

[Coenzyme A biosynthesis, pantothenate => CoA (module M00120, complete in this genome)]
1. Pantothenate => D-4'-Phosphopantothenate. ATP + Pantothenate <=> ADP + D-4'-Phosphopantothenate (R03018, EC 2.7.1.33). Catalysed by type I pantothenate kinase: coaA (KW548_00745).
2. D-4'-Phosphopantothenate => (R)-4'-Phosphopantothenoyl-L-cysteine. CTP + D-4'-Phosphopantothenate + L-Cysteine <=> CMP + Diphosphate + (R)-4'-Phosphopantothenoyl-L-cysteine (R04231, EC 6.3.2.5). Catalysed by phosphopantothenoylcysteine decarboxylase / phosphopantothenate---cysteine ligase: coaBC (KW548_01320).
3. (R)-4'-Phosphopantothenoyl-L-cysteine => Pantetheine 4'-phosphate. (R)-4'-Phosphopantothenoyl-L-cysteine <=> Pantetheine 4'-phosphate + CO2 (R03269, EC 4.1.1.36). Catalysed by phosphopantothenoylcysteine decarboxylase / phosphopantothenate---cysteine ligase: coaBC.
4. Pantetheine 4'-phosphate => Dephospho-CoA. ATP + Pantetheine 4'-phosphate <=> Diphosphate + Dephospho-CoA (R03035, EC 2.7.7.3). Catalysed by pantetheine-phosphate adenylyltransferase: coaD (KW548_01290).
5. Dephospho-CoA => CoA. ATP + Dephospho-CoA <=> ADP + CoA (R00130, EC 2.7.1.24). Catalysed by dephospho-CoA kinase: coaE (KW548_04340).

[Biotin biosynthesis, pimeloyl-ACP/CoA => biotin (module M00123, complete in this genome)]
1. Pimeloyl-[acyl-carrier protein] => 8-Amino-7-oxononanoate. Pimeloyl-[acyl-carrier protein] + L-Alanine <=> 8-Amino-7-oxononanoate + Acyl-carrier protein + CO2 (R10124, EC 2.3.1.47). Catalysed by 8-amino-7-oxononanoate synthase: bioF (KW548_08245).
2. New starting compound: Pimeloyl-CoA => 8-Amino-7-oxononanoate. Pimeloyl-CoA + L-Alanine <=> 8-Amino-7-oxononanoate + CoA + CO2 (R03210, EC 2.3.1.47). Catalysed by 8-amino-7-oxononanoate synthase: bioF.
3. 8-Amino-7-oxononanoate => 7,8-Diaminononanoate. S-Adenosyl-L-methionine + 8-Amino-7-oxononanoate <=> S-Adenosyl-4-methylthio-2-oxobutanoate + 7,8-Diaminononanoate (R03231, EC 2.6.1.62). Catalysed by adenosylmethionine---8-amino-7-oxononanoate aminotransferase: bioA (KW548_08235).
4. 7,8-Diaminononanoate => Dethiobiotin. ATP + 7,8-Diaminononanoate + CO2 <=> ADP + Orthophosphate + Dethiobiotin (R03182, EC 6.3.3.3). Catalysed by dethiobiotin synthetase: bioD (KW548_08255).
5. Dethiobiotin => Biotin. Dethiobiotin + Sulfur donor + 2 S-Adenosyl-L-methionine + 2 e- + 2 H+ <=> Biotin + 2 L-Methionine + 2 5'-Deoxyadenosine (R01078, EC 2.8.1.6). Catalysed by biotin synthase: bioB (KW548_08240).

[Adenine ribonucleotide biosynthesis, IMP => ADP,ATP (module M00049, complete in this genome)]
1. IMP => N6-(1,2-Dicarboxyethyl)-AMP. GTP + IMP + L-Aspartate <=> GDP + Orthophosphate + N6-(1,2-Dicarboxyethyl)-AMP (R01135, EC 6.3.4.4). Catalysed by adenylosuccinate synthase: KW548_03445, KW548_22895.
2. N6-(1,2-Dicarboxyethyl)-AMP => AMP. N6-(1,2-Dicarboxyethyl)-AMP <=> Fumarate + AMP (R01083, EC 4.3.2.2). Catalysed by adenylosuccinate lyase: purB (KW548_08310).
3. AMP => ADP. ATP + AMP <=> 2 ADP (R00127, EC 2.7.4.3). Catalysed by adenylate kinase: adk (KW548_05870).
4. ADP => ATP. ATP + NDP <=> ADP + Nucleoside triphosphate (R00331, EC 2.7.4.6). Catalysed by nucleoside-diphosphate kinase: ndk.

[Lipoic acid biosynthesis, plants and bacteria, octanoyl-ACP => dihydrolipoyl-E2/H (module M00881, complete in this genome)]
1. Octanoyl-[acp] => [Lipoyl-carrier protein E2]-N6-octanoyl-L-lysine. Octanoyl-[acp] + Lipoyl-carrier protein E2 <=> [Lipoyl-carrier protein E2]-N6-octanoyl-L-lysine + Acyl-carrier protein (R12427, EC 2.3.1.181). Catalysed by lipoyl(octanoyl) transferase: lipB (KW548_05660).
2. [Lipoyl-carrier protein E2]-N6-octanoyl-L-lysine => Enzyme N6-(dihydrolipoyl)lysine. [Lipoyl-carrier protein E2]-N6-octanoyl-L-lysine + [Fe-S] cluster scaffold protein carrying a [4Fe-4S]2+ cluster + 2 S-Adenosyl-L-methionine + 2 Reduced [2Fe-2S] ferredoxin + 8 H+ <=> Enzyme N6-(dihydrolipoyl)lysine + [Fe-S] cluster scaffold protein + 2 Hydrogen sulfide + 4 Fe2+ + 2 L-Methionine + 2 5'-Deoxyadenosine + 2 Oxidized [2Fe-2S] ferredoxin (R12423, EC 2.8.1.8). Catalysed by lipoyl synthase: lipA (KW548_05655).
3. From the substrate of step 1: Octanoyl-[acp] => [Glycine cleavage system H]-N6-octanoyl-L-lysine. Octanoyl-[acp] + Glycine cleavage system H <=> [Glycine cleavage system H]-N6-octanoyl-L-lysine + Acyl-carrier protein (R12428, EC 2.3.1.181). Catalysed by lipoyl(octanoyl) transferase: lipB.
4. [Glycine cleavage system H]-N6-octanoyl-L-lysine => Dihydrolipoylprotein. [Glycine cleavage system H]-N6-octanoyl-L-lysine + [Fe-S] cluster scaffold protein carrying a [4Fe-4S]2+ cluster + 2 S-Adenosyl-L-methionine + 2 Reduced [2Fe-2S] ferredoxin + 8 H+ <=> Dihydrolipoylprotein + [Fe-S] cluster scaffold protein + 2 Hydrogen sulfide + 4 Fe2+ + 2 L-Methionine + 2 5'-Deoxyadenosine + 2 Oxidized [2Fe-2S] ferredoxin (R12424, EC 2.8.1.8). Catalysed by lipoyl synthase: lipA.

[Glutathione biosynthesis, glutamate => glutathione (module M00118, complete in this genome)]
1. L-Glutamate => gamma-L-Glutamyl-L-cysteine. ATP + L-Glutamate + L-Cysteine <=> ADP + Orthophosphate + gamma-L-Glutamyl-L-cysteine (R00894, EC 6.3.2.2). Catalysed by glutamate---cysteine ligase: gshA (KW548_16220).
2. gamma-L-Glutamyl-L-cysteine => Glutathione. ATP + gamma-L-Glutamyl-L-cysteine + Glycine <=> ADP + Orthophosphate + Glutathione (R00497, EC 6.3.2.3). Catalysed by glutathione synthase: gshB (KW548_04010), gshB (KW548_13130).

[Riboflavin biosynthesis, fungi, GTP => riboflavin/FMN/FAD (module M00911, partly present)]
1. GTP => 2,5-Diamino-6-(5-phospho-D-ribosylamino)pyrimidin-4(3H)-one. Reaction R00425 (KW548_07805, KW548_12155, ribB), as in step 1 of module M00125.
2. 2,5-Diamino-6-(5-phospho-D-ribosylamino)pyrimidin-4(3H)-one => 2,5-Diamino-6-(5-phospho-D-ribitylamino)pyrimidin-4(3H)-one. 2,5-Diamino-6-(5-phospho-D-ribosylamino)pyrimidin-4(3H)-one + NADH + H+ <=> 2,5-Diamino-6-(5-phospho-D-ribitylamino)pyrimidin-4(3H)-one + NAD+ (R09375, EC 1.1.1.302). Catalysed by 2,5-diamino-6-(ribosylamino)-4(3H)-pyrimidinone 5'-phosphate reductase: KW548_07830. Alternatively: 2,5-Diamino-6-(5-phospho-D-ribosylamino)pyrimidin-4(3H)-one + NADPH + H+ <=> 2,5-Diamino-6-(5-phospho-D-ribitylamino)pyrimidin-4(3H)-one + NADP+ (R09376, EC 1.1.1.302). Catalysed by 2,5-diamino-6-(ribosylamino)-4(3H)-pyrimidinone 5'-phosphate reductase: KW548_07830.
3. 2,5-Diamino-6-(5-phospho-D-ribitylamino)pyrimidin-4(3H)-one => 5-Amino-6-(5'-phospho-D-ribitylamino)uracil. Reaction R09377.
4. 5-Amino-6-(5'-phospho-D-ribitylamino)uracil => 5-Amino-6-(1-D-ribitylamino)uracil. Reaction R07280 (yigB), as in step 4 of module M00125.
5. New starting compound: D-Ribulose 5-phosphate => L-3,4-Dihydroxybutan-2-one 4-phosphate. Reaction R07281 (ribB), as in step 5 of module M00125.
6. 5-Amino-6-(1-D-ribitylamino)uracil + L-3,4-Dihydroxybutan-2-one 4-phosphate => 6,7-Dimethyl-8-(D-ribityl)lumazine. Reaction R04457 (ribE), as in step 6 of module M00125.
7. 6,7-Dimethyl-8-(D-ribityl)lumazine => Riboflavin. Reaction R00066 (KW548_05340, KW548_09850), as in step 7 of module M00125.
8. Riboflavin => FMN. Reaction R00549 (ribF), as in step 8 of module M00125.
9. FMN => FAD. Reaction R00161 (ribF), as in step 9 of module M00125.

[Menaquinone biosynthesis, chorismate (+ polyprenyl-PP) => menaquinol (module M00116, partly present)]
1. Chorismate <=> Isochorismate (R01717, EC 5.4.4.2). Catalysed by menaquinone-specific isochorismate synthase: KW548_13410.
2. Isochorismate => 2-Succinyl-5-enolpyruvyl-6-hydroxy-3-cyclohexene-1-carboxylate. Isochorismate + 2-Oxoglutarate <=> 2-Succinyl-5-enolpyruvyl-6-hydroxy-3-cyclohexene-1-carboxylate + CO2 (R08165, EC 2.2.1.9). Catalysed by 2-succinyl-5-enolpyruvyl-6-hydroxy-3-cyclohexene-1-carboxylate synthase: menD (KW548_13405).
3. 2-Succinyl-5-enolpyruvyl-6-hydroxy-3-cyclohexene-1-carboxylate => (1R,6R)-6-Hydroxy-2-succinylcyclohexa-2,4-diene-1-carboxylate. 2-Succinyl-5-enolpyruvyl-6-hydroxy-3-cyclohexene-1-carboxylate <=> (1R,6R)-6-Hydroxy-2-succinylcyclohexa-2,4-diene-1-carboxylate + Pyruvate (R08166, EC 4.2.99.20). Catalysed by 2-succinyl-6-hydroxy-2,4-cyclohexadiene-1-carboxylate synthase: menH (KW548_13400).
4. (1R,6R)-6-Hydroxy-2-succinylcyclohexa-2,4-diene-1-carboxylate => 2-Succinylbenzoate. 2-Succinylbenzoate + H2O <=> (1R,6R)-6-Hydroxy-2-succinylcyclohexa-2,4-diene-1-carboxylate (R04031, EC 4.2.1.113). Catalysed by o-succinylbenzoate synthase: menC (KW548_13390).
5. 2-Succinylbenzoate => 2-Succinylbenzoyl-CoA. ATP + 2-Succinylbenzoate + CoA <=> AMP + Diphosphate + 2-Succinylbenzoyl-CoA (R04030, EC 6.2.1.26). Catalysed by o-succinylbenzoate---CoA ligase: menE (KW548_13385).
6. 2-Succinylbenzoyl-CoA => 1,4-Dihydroxy-2-naphthoyl-CoA. Reaction R07263.
